AGORA2 Streptococcus pneumoniae 2081685: Tryptophan metabolism
Organism: Streptococcus pneumoniae 2081685
8 reactions and 10 genes.

1. anthranilate synthase (ANS), EC 4.1.3.27
   chorismate + L-glutamine → anthranilate + L-glutamate + proton + Pyruvate  (cytosol)
   Genes: 914138.3.1639_1.peg

2. anthranilate phosphoribosyltransferase (ANPRT), EC 2.4.2.18
   anthranilate + 5-Phospho-alpha-D-ribose 1-diphosphate → Diphosphate + N-(5-Phospho-D-ribosyl)anthranilate  (cytosol)
   Genes: 914138.3.1637_5.peg

3. phosphoribosylanthranilate isomerase (PRAI), EC 5.3.1.24
   N-(5-Phospho-D-ribosyl)anthranilate ⇌ 1-(2-Carboxyphenylamino)-1-deoxy-D-ribulose 5-phosphate  (cytosol)
   Genes: 914138.3.1635_6.peg

4. indole-3-glycerol-phosphate synthase (IGPS), EC 4.1.1.48
   1-(2-Carboxyphenylamino)-1-deoxy-D-ribulose 5-phosphate + proton → C-(3-Indolyl)-glycerol 3-phosphate + Carbon dioxide + Water  (cytosol)
   Genes: 914138.3.1636_9.peg

5. tryptophan synthase (indoleglycerol phosphate) (TRPS1), EC 4.2.1.20
   C-(3-Indolyl)-glycerol 3-phosphate + L-serine → Glyceraldehyde 3-phosphate + Water + L-tryptophan  (cytosol)
   Genes: 914138.3.1633_10.peg or 914138.3.1634_11.peg

6. (1S,2R)-1-C-(indol-3-yl)glycerol 3-phosphate (TRPS3r), EC 4.2.1.20
   C-(3-Indolyl)-glycerol 3-phosphate ⇌ Glyceraldehyde 3-phosphate + Indole  (cytosol)
   Genes: AMCSP10_RS10950 and AMCSP10_RS10955

7. tryptophan synthase (indole) (TRPS2), EC 4.2.1.122, 4.2.1.20
   Indole + L-serine → Water + L-tryptophan  (cytosol)
   Genes: AMCSP10_RS10955 and AMCSP10_RS10950

8. anthranilate synthase 2 (ANS2), EC 4.1.3.27
   chorismate + Ammonium → anthranilate + Water + proton + Pyruvate  (cytosol)
   Genes: AMCSP10_RS10975 and AMCSP10_RS10980